Glycine, serine and threonine metabolism in Saccharomyces cerevisiae S288C
Subsystem of Model Exported from COBRA Toolbox (hongzhonglu/yeast_GEM_multi_omics_analysis), a genome-scale metabolic model of Saccharomyces cerevisiae S288C. It holds 25 reactions and 21 genes.

1. aspartate kinase
   ATP + L-aspartate => 4-phospho-L-aspartate + ADP  (cytoplasm)
   Genes: HOM3 [YER052C]

2. aspartate-semialdehyde dehydrogenase
   4-phospho-L-aspartate + H+ + NADPH => L-aspartate 4-semialdehyde + NADP(+) + phosphate  (cytoplasm)
   Genes: HOM2 [YDR158W]

3. homoserine dehydrogenase (NADH)
   H+ + L-aspartate 4-semialdehyde + NADH => L-homoserine + NAD  (cytoplasm)
   Genes: HOM6 [YJR139C]

4. homoserine kinase
   ATP + L-homoserine => ADP + H+ + O-phospho-L-homoserine  (cytoplasm)
   Genes: THR1 [YHR025W]

5. threonine synthase
   H2O + O-phospho-L-homoserine => L-threonine + phosphate  (cytoplasm)
   Genes: THR4 [YCR053W]

6. L-threonine deaminase
   L-threonine => 2-oxobutanoate + ammonium  (cytoplasm)
   Genes: CHA1 [YCL064C]

7. homoserine dehydrogenase (NADP)
   H+ + L-aspartate 4-semialdehyde + NADPH => L-homoserine + NADP(+)  (cytoplasm)
   Genes: HOM6 [YJR139C]

8. L-allo-threonine dehydrogenase
   L-allothreonine + NADP(+) <=> H+ + L-2-amino-3-oxobutanoate + NADPH  (cytoplasm)
   Genes: ORA1 [YMR226C]

9. glycine C-acetyltransferase
   CoA + L-2-amino-3-oxobutanoate => acetyl-CoA + L-glycine  (cytoplasm)

10. glycine hydroxymethyltransferase
   L-serine + THF <=> 5,10-methylenetetrahydrofolate + H2O + L-glycine  (cytoplasm)
   Genes: SHM2 [YLR058C]
   Note: alternative MetaNetX ID MNXR124474 (PR #220)

11. L-2-amino-3-oxobutanoate decarboxylation (spontaneous)
   H+ + L-2-amino-3-oxobutanoate => aminoacetone + CO2  (cytoplasm)

12. Aminoacetone:oxygen oxidoreductase(deaminating)(flavin-containing)
   aminoacetone + H2O + oxygen => ammonium + hydrogen peroxide + methylglyoxal  (cytoplasm)

13. L-serine dehydrogenase
   L-serine + NADP(+) => H+ + L-alpha-formylglycine + NADPH  (cytoplasm)
   Genes: ORA1 [YMR226C]

14. glycine hydroxymethyltransferase
   L-serine + THF <=> 5,10-methylenetetrahydrofolate + H2O + L-glycine  (cytoplasm)
   Genes: SHM1 [YBR263W]
   Note: alternative MetaNetX ID MNXR124474 (PR #220)

15. glycine cleavage system
   L-glycine + NAD + THF => 5,10-methylenetetrahydrofolate + ammonium + CO2 + NADH  (cytoplasm)
   Genes: GCV3 [YAL044C] and GCV1 [YDR019C] and LPD1 [YFL018C] and GCV2 [YMR189W]

16. glycine-cleavage complex (lipoamide)
   dihydrolipoamide + NAD => H+ + lipoamide + NADH  (cytoplasm)
   Genes: (GCV3 [YAL044C] and GCV1 [YDR019C] and LPD1 [YFL018C] and GCV2 [YMR189W]) or (KGD2 [YDR148C] and LPD1 [YFL018C] and KGD1 [YIL125W])

17. L-threonine deaminase
   L-threonine => 2-oxobutanoate + ammonium  (cytoplasm)
   Genes: ILV1 [YER086W]

18. phosphoglycerate dehydrogenase
   3-phosphonato-D-glycerate(3-) + NAD => 3-phospho-hydroxypyruvate + H+ + NADH  (cytoplasm)
   Genes: SER3 [YER081W] or SER33 [YIL074C]

19. phosphoserine transaminase
   3-phospho-hydroxypyruvate + L-glutamate => 2-oxoglutarate + 3-phospho-serine  (cytoplasm)
   Genes: SER1 [YOR184W]

20. phosphoglycerate dehydrogenase
   NAD + 2-hydroxyglutarate <=> 2-oxoglutarate + H+ + NADH  (cytoplasm)
   Genes: SER33 [YIL074C] or SER3 [YER081W]
   Note: metabolites observed in metabolomics data (PR #156)

21. phosphoserine phosphatase (L-serine)
   3-phospho-serine + H2O => L-serine + phosphate  (cytoplasm)
   Genes: SER2 [YGR208W]

22. cystathionine beta-synthase
   L-homocysteine + L-serine => H2O + L-cystathionine  (cytoplasm)
   Genes: CYS4 [YGR155W]

23. L-serine deaminase
   L-serine => ammonium + pyruvate  (cytoplasm)
   Genes: CHA1 [YCL064C]

24. acid phosphatase / phosphotransferase
   H2O + O-phospho-L-threonine => L-threonine + phosphate  (cytoplasm)

25. D-O-Phosphoserine phosphohydrolase
   H2O + O-phosphonatooxy-D-serine(2-) <=> phosphate + D-Serine  (cytoplasm)

Genes: HOM3, HOM2, CYS4, GCV3, GCV1, LPD1, GCV2, SHM2, SHM1, KGD2, KGD1, HOM6, THR1, ORA1, CHA1, ILV1, SER3, SER33, SER2, SER1, THR4